A KEGG organism pathway
Organism: Pseudomonas aeruginosa B136-33 (Prokaryotes > Bacteria > other Gammaproteobacteria > Pseudomonas)
Genes are placed on KEGG's reference pathway by orthology. The organism may not use every step.

[Reaction sequence 1 (genes listed for only part of it)]
1) Triacylglycerol => 1,2-Diacyl-sn-glycerol. Triacylglycerol + H2O <=> 1,2-Diacyl-sn-glycerol + Fatty acid (R02250, EC 3.1.1.3). Catalysed by triacylglycerol lipase: G655_10495, G655_25390.
2) 1,2-Diacyl-sn-glycerol => 1-Acylglycerol. 1,2-Diacyl-sn-glycerol + H2O <=> 1-Acylglycerol + Fatty acid (R02687, EC 3.1.1.3). Catalysed by triacylglycerol lipase: G655_10495, G655_25390.
3) 1-Acylglycerol => Glycerol. Reaction R01351. No gene is listed for this step.

[Further reactions]
sn-Glycerol 3-phosphate => 1-Acyl-sn-glycerol 3-phosphate. sn-Glycerol 3-phosphate + Acyl-CoA <=> 1-Acyl-sn-glycerol 3-phosphate + CoA (R00851, EC 2.3.1.15). Catalysed by glycerol-3-phosphate O-acyltransferase: G655_06430.
1-Acyl-sn-glycerol 3-phosphate => Phosphatidate. Phosphatidate + CoA <=> 1-Acyl-sn-glycerol 3-phosphate + Acyl-CoA (R02241, EC 2.3.1.51). Catalysed by 1-acyl-sn-glycerol-3-phosphate acyltransferase: G655_00025.
Glycerol => sn-Glycerol 3-phosphate. ATP + Glycerol <=> ADP + sn-Glycerol 3-phosphate (R00847, EC 2.7.1.30). Catalysed by glycerol kinase: glpK (G655_06885), glpK (G655_06900), G655_17780.
Acyl phosphate + sn-Glycerol 3-phosphate => 1-Acyl-sn-glycerol 3-phosphate. Acyl phosphate + sn-Glycerol 3-phosphate <=> 1-Acyl-sn-glycerol 3-phosphate + Orthophosphate (R12241, EC 2.3.1.275). Catalysed by acyl phosphate:glycerol-3-phosphate acyltransferase: G655_02940.
1,2-Diacyl-sn-glycerol => Phosphatidate. ATP + 1,2-Diacyl-sn-glycerol <=> ADP + Phosphatidate (R02240, EC 2.7.1.107). Catalysed by diacylglycerol kinase (ATP): G655_06780.
1,2-Diacyl-sn-glycerol => 1,2-Diacyl-3-alpha-D-glucosyl-sn-glycerol. UDP-glucose + 1,2-Diacyl-sn-glycerol <=> UDP + 1,2-Diacyl-3-alpha-D-glucosyl-sn-glycerol (R10850, EC 2.4.1.337). Catalysed by 1,2-diacylglycerol 3-alpha-glucosyltransferase/glucuronosyltransferase: G655_08740.
D-Glyceraldehyde <=> D-Glycerate. D-Glyceraldehyde + NAD+ + H2O <=> D-Glycerate + NADH + H+ (R01752, EC 1.2.1.3). Catalysed by aldehyde dehydrogenase (NAD+): G655_25835.
D-Glycerate => 2-Phospho-D-glycerate. D-Glycerate + ATP <=> 2-Phospho-D-glycerate + ADP (R08572, EC 2.7.1.165). Catalysed by glycerate 2-kinase: G655_20025; glycerate 2-kinase: G655_17720.
Glycerol <=> D-Glyceraldehyde. Glycerol + NADP+ <=> D-Glyceraldehyde + NADPH + H+ (R01041, EC 1.1.1.2). Catalysed by alcohol dehydrogenase (NADP+): G655_13665.
Acyl-[acyl-carrier protein] => Acyl phosphate. Acyl-[acyl-carrier protein] + Orthophosphate <=> Acyl phosphate + Acyl-carrier protein (R12240, EC 2.3.1.274). Catalysed by phosphate acyltransferase: G655_09945.

[Compounds on the reference map, across all species]
UDP-glucose; Acyl-CoA; sn-Glycerol 3-phosphate; D-Glucose 1-phosphate; Glycerone phosphate; Glycerol; Fatty acid; Acyl-[acyl-carrier protein]; Glycerone; 3-Phospho-D-glycerate; D-Glycerate; Phosphatidate; Triacylglycerol; D-Glyceraldehyde; 2-Phospho-D-glycerate; 1,2-Diacyl-sn-glycerol; 1-Acyl-sn-glycerol 3-phosphate; 3-Hydroxypropanal; 1-Acylglycerol; Acyl phosphate; Propane-1,3-diol; 1,2-Diacyl-3-beta-D-galactosyl-sn-glycerol; 3-D-Glucosyl-1,2-diacylglycerol; 2-Acyl-3-O-(beta-D-galactosyl)-sn-glycerol; 1,2-Diacyl-3-[3-(alpha-D-N-acetylneuraminyl)-beta-D-galactosyl]-sn-glycerol; 3-beta-D-Galactosyl-sn-glycerol; Digalactosyl-diacylglycerol; Acyl1-monogalactosyl-diacylglycerol; Diglucosyldiacylglycerol; Glycerophosphoglycoglycerolipid; Lipoteichoic acid; 1,2-Diacyl-3-alpha-D-glucosyl-sn-glycerol; alpha-Kojibiosyldiacylglycerol; UDP-6-sulfoquinovose; Sulfoquinovosyldiacylglycerol; Glycerophosphoglycoglycerolipid; Lipoteichoic acid; 1,2-Diacyl-3-O-[beta-D-galactosyl-(1->6)-beta-D-galactosyl]-sn-glycerol

The pathway described above: Glycerolipid metabolism - Pseudomonas aeruginosa B136-33
KEGG pathway psg00561
Class: Metabolism > Lipid metabolism

[Related pathways]
Glycolysis / Gluconeogenesis; Fatty acid degradation; Glycerophospholipid metabolism
